Cardiolipin Biosynthesis CL(a-13:0/a-15:0/i-19:0/i-14:0)[rac] (SMP0591015)

Organism: Rattus norvegicus
Category: Metabolite Pathway / Metabolic
Propagated by homology from SMP0360849

Summary
Cardiolipin (CL) is an important component of the inner mitochondrial membrane where it constitutes about 20% of the total lipid composition. It is essential for the optimal function of numerous enzymes that are involved in mitochondrial energy metabolism (Wikipedia). Cardiolipin biosynthesis occurs mainly in the mitochondria, but there also exists an alternative synthesis route for CDP-diacylglycerol that takes place in the endoplasmic reticulum. This second route may supplement this pathway. All membrane-localized enzymes are coloured dark green in the image. First, dihydroxyacetone phosphate (or glycerone phosphate) from glycolysis is used by the cytosolic enzyme glycerol-3-phosphate dehydrogenase [NAD(+)] to synthesize sn-glycerol 3-phosphate. Second, the mitochondrial outer membrane enzyme glycerol-3-phosphate acyltransferase esterifies an acyl-group to the sn-1 position of sn-glycerol 3-phosphate to form 1-acyl-sn-glycerol 3-phosphate (lysophosphatidic acid or LPA). Third, the enzyme 1-acyl-sn-glycerol-3-phosphate acyltransferase converts LPA into phosphatidic acid (PA or 1,2-diacyl-sn-glycerol 3-phosphate) by esterifying an acyl-group to the sn-2 position of the glycerol backbone. PA is then transferred to the inner mitochondrial membrane to continue cardiolipin synthesis. Fourth, magnesium-dependent phosphatidate cytidylyltransferase catalyzes the conversion of PA into CDP-diacylglycerol. Fifth, CDP-diacylglycerol--glycerol-3-phosphate 3-phosphatidyltransferase synthesizes phosphatidylglycerophosphate (PGP). Sixth, phosphatidylglycerophosphatase and protein-tyrosine phosphatase dephosphorylates PGP to form phosphatidylglycerol (PG). Last, cardiolipin synthase catalyzes the synthesis of cardiolipin by transferring a phosphatidyl group from a second CDP-diacylglycerol to PG. It requires a divalent metal cation cofactor.

References
PMID 15057822, PMID 22673903, PMID 15489334, PMID 15632090